KBase model GCF_000019165.1: Pyrimidine metabolism
Organism: Heliomicrobium modesticaldum Ice1
38 reactions and 29 genes.
The model file names no subsystems; reactions are grouped by the subsystem or pathway that their identifiers have in BiGG, VMH, KEGG or MetaCyc, so a group may be only a fragment of its pathway.

- ATP + CMP + H+ <=> ADP + CDP in the cytosol. ATP:CMP phosphotransferase (EC 2.7.4.14, 2.7.4.25), encoded by HM1_RS08670.
- ATP + CDP <=> ADP + CTP in the cytosol. ATP:CDP phosphotransferase (EC 2.7.4.6), encoded by HM1_RS05880.
- CTP + trdrd => H2O + dCTP + trdox in the cytosol. 2'-Deoxyuridine 5'-triphosphate:oxydized-thioredoxin 2'-oxidoreductase (EC 1.17.4.2), encoded by HM1_RS09330.
- ATP + dCDP <=> ADP + dCTP in the cytosol. ATP:dCDP phosphotransferase (EC 2.7.4.6), encoded by HM1_RS05880.
- NADPH + H+ + trdox <=> NADP + trdrd in the cytosol. NADPH:oxidized-thioredoxin oxidoreductase (EC 1.6.4.5, 1.8.1.9), encoded by HM1_RS04500 and HM1_RS01900 and HM1_RS10665.
- UTP + trdrd => H2O + dUTP + trdox in the cytosol. 2'-Deoxyuridine 5'-triphosphate:oxydized-thioredoxin 2'-oxidoreductase (EC 1.17.4.2), encoded by HM1_RS09330.
- ATP + dUDP <=> ADP + dUTP in the cytosol. ATP:dUDP phosphotransferase (EC 2.7.4.6), encoded by HM1_RS05880.
- H2O + dUTP => PPi + 2 H+ + dUMP in the cytosol. dUTP nucleotidohydrolase (EC 3.6.1.19, 3.6.1.23), encoded by HM1_RS11325.
- H2O + dUMP => Phosphate + Deoxyuridine in the cytosol. 2'-Deoxyuridine 5'-monophosphate phosphohydrolase (EC 3.1.3.5), encoded by HM1_RS11665.
- Phosphate + Deoxyuridine <=> Uracil + deoxyribose-1-phosphate in the cytosol. deoxyuridine:orthophosphate 2-deoxy-D-ribosyltransferase (EC 2.4.2.1, 2.4.2.23, 2.4.2.3), encoded by HM1_RS02140.
- Uracil + ribose-5-phosphate => H2O + Pseudouridine 5'-phosphate in the cytosol. uracil hydro-lyase (adding D-ribose 5-phosphate;pseudouridine-5'-phosphate-forming) (EC 3.2.-.-, 4.2.1.70), encoded by (HM1_RS06450 and HM1_RS10515) or (HM1_RS02595 and HM1_RS09500).
- Uracil + PRPP => PPi + H+ + UMP in the cytosol. UMP:diphosphate phospho-alpha-D-ribosyltransferase (EC 2.4.2.9), encoded by HM1_RS09505 and HM1_RS04010.
- GTP + Uridine <=> GDP + H+ + UMP in the cytosol. GTP:uridine 5'-phosphotransferase (EC 2.7.1.48), encoded by HM1_RS12370.
- ATP + Uridine <=> ADP + H+ + UMP in the cytosol. ATP:uridine 5'-phosphotransferase (EC 2.7.1.48), encoded by HM1_RS12370.
- ITP + Uridine <=> H+ + IDP + UMP in the cytosol. ITP:uridine 5'-phosphotransferase (EC 2.7.1.48), encoded by HM1_RS12370.
- ITP + Cytidine <=> CMP + H+ + IDP in the cytosol. ITP:cytidine 5'-phosphotransferase (EC 2.7.1.48), encoded by HM1_RS08670.
- Phosphate + Uridine <=> Uracil + Ribose 1-phosphate in the cytosol. Uridine:phosphate alpha-D-ribosyltransferase (EC 2.4.2.2, 2.4.2.3), encoded by HM1_RS02140.
- Phosphate + Cytidine <=> Cytosine + Ribose 1-phosphate in the cytosol. Cytidine:orthophosphate alpha-D-ribosyltransferase (EC 2.4.2.2), encoded by HM1_RS02140.
- 5-10-Methylenetetrahydrofolate + dUMP => dTMP + Dihydrofolate in the cytosol. 5,10-Methylenetetrahydrofolate:dUMP C-methyltransferase (EC 2.1.1.45), no gene assigned.
- ATP + H+ + dTMP <=> ADP + dTDP in the cytosol. ATP:dTMP phosphotransferase (EC 2.7.4.12, 2.7.4.13, 2.7.4.9), encoded by HM1_RS05505.
- ATP + dTDP <=> ADP + TTP in the cytosol. ATP:dTDP phosphotransferase (EC 2.7.4.6), encoded by HM1_RS05880.
- ATP + NH3 + UTP <=> ADP + Phosphate + CTP + 2 H+ in the cytosol. UTP:ammonia ligase(ADP-forming) (EC 6.3.4.2), encoded by HM1_RS04120.
- ATP + H+ + dCMP <=> ADP + dCDP in the cytosol. ATP:dCMP phosphotransferase (EC 2.7.4.14, 2.7.4.25), encoded by HM1_RS08670.
- H2O + H+ + dCMP => NH3 + dUMP in the cytosol. dCMP aminohydrolase (EC 3.5.4.12), encoded by HM1_RS04005.
- PRPP + Orotate => PPi + H+ + Orotidylic acid in the cytosol. Orotidine-5'-phosphate:diphosphate phospho-alpha-D-ribosyl-transferase (EC 2.4.2.10), encoded by HM1_RS02490.
- H+ + Orotidylic acid => CO2 + UMP in the cytosol. orotidine-5'-phosphate carboxy-lyase (UMP-forming) (EC 4.1.1.23), encoded by HM1_RS02495.
- H2O + S-Dihydroorotate <=> H+ + N-Carbamoyl-L-aspartate in the cytosol. (S)-Dihydroorotate amidohydrolase (EC 3.5.2.3), encoded by HM1_RS09515.
- GTP + Cytidine <=> GDP + CMP + H+ in the cytosol. GTP:cytidine 5'-phosphotransferase (EC 2.7.1.-, 2.7.1.48), encoded by HM1_RS12370.
- H2O + 2 ATP + L-Glutamine + H2CO3 => 2 ADP + Phosphate + L-Glutamate + 2 H+ + Carbamoylphosphate in the cytosol. hydrogen-carbonate:L-glutamine amido-ligase (ADP-forming, carbamate-phosphorylating) (EC 6.3.5.5), encoded by HM1_RS06555 and HM1_RS09525 and HM1_RS06550 and HM1_RS09520.
- L-Aspartate + Carbamoylphosphate => Phosphate + H+ + N-Carbamoyl-L-aspartate in the cytosol. Carbamoyl-phosphate:L-aspartate carbamoyltransferase (EC 2.1.3.2), encoded by HM1_RS09510.
- ATP + Cytidine <=> ADP + CMP + H+ in the cytosol. ATP:cytidine 5'-phosphotransferase (EC 2.7.1.-, 2.7.1.213, 2.7.1.48), encoded by HM1_RS12370.
- H2O + H+ + Deoxycytidine => NH3 + Deoxyuridine in the cytosol. Deoxycytidine aminohydrolase (EC 3.5.4.14, 3.5.4.5), encoded by HM1_RS11235.
- H2O + Hydrouracil => H+ + 3-Ureidopropanoate in the cytosol. 5,6-Dihydrouracil amidohydrolase (EC 3.5.2.2), encoded by HM1_RS12035.
- H2O + H+ + Cytidine <=> NH3 + Uridine in the cytosol. Cytidine aminohydrolase (EC 3.5.4.5), encoded by HM1_RS11235.
- H2O + Dihydrothymine => H+ + 3-Ureidoisobutyrate in the cytosol. 5,6-Dihydrothymine amidohydrolase (EC 3.5.2.2), encoded by HM1_RS12035.
- ATP + UDP <=> ADP + UTP in the cytosol. ATP:UDP phosphotransferase (EC 2.7.4.6), encoded by HM1_RS05880.
- H2O + ATP + L-Glutamine + UTP => ADP + Phosphate + L-Glutamate + CTP + 2 H+ in the cytosol. UTP:L-glutamine amido-ligase (ADP-forming) (EC 6.3.4.2), encoded by HM1_RS04120.
- UTP + Cytidine <=> UDP + CMP + H+ in the cytosol. UTP:cytidine 5'-phosphotransferase (EC 2.7.1.48), encoded by HM1_RS12370.